Path2Models BMID000000141348: Phenylalanine, tyrosine and tryptophan biosynthesis
Organism: Stenotrophomonas maltophilia (strain K279a)
31 reactions and 42 genes.
The model assigns no subsystems; reactions are grouped by the KEGG pathway of their KEGG reaction, so a group may be only a fragment of its pathway. Arrows are two-way because the pipeline did not curate directions.

1. L-serine hydro-lyase [adding 1-C-(indol-3-yl)glycerol 3-phosphate; L-tryptophan and glyceraldehyde-3-phosphate-forming] (MNXR5139_i), EC 4.2.1.20
   H2O + D-glyceraldehyde 3-phosphate + L-tryptophan zwitterion ⇌ L-serine + (1S,2R)-1-C-(indol-3-yl)glycerol 3-phosphate(2-)  (intracellular)
   Genes: Smlt3417 or Smlt3419 or MetaCyc_GJE8_3306_MONOMER or MetaCyc_GJE8_3308_MONOMER
   KEGG R02722

2. (1S,2R)-1-C-(indol-3-yl)glycerol 3-phosphate D-glyceraldehyde-3-phosphate-lyase (MNXR5141_i), EC 4.1.2.8, 4.2.1.20
   indole + D-glyceraldehyde 3-phosphate ⇌ (1S,2R)-1-C-(indol-3-yl)glycerol 3-phosphate(2-)  (intracellular)
   Genes: Smlt3417 or MetaCyc_GJE8_3306_MONOMER or MetaCyc_GJE8_3308_MONOMER
   KEGG R02340

3. 1-(2-Carboxyphenylamino)-1-deoxy-D-ribulose-5-phosphate carboxy-lyase(cyclizing) (MNXR3091_i), EC 4.1.1.48
   H(+) + 1-(2-carboxylatophenylamino)-1-deoxy-D-ribulose 5-phosphate(3-) ⇌ CO(2) + H2O + (1S,2R)-1-C-(indol-3-yl)glycerol 3-phosphate(2-)  (intracellular)
   Genes: Smlt4309 or MetaCyc_GJE8_4170_MONOMER
   KEGG R03508

4. prephenate hydro-lyase (decarboxylating; phenylpyruvate-forming) (MNXR4404_i), EC 1.3.1.12, 4.2.1.51, 4.2.1.91
   H(+) + prephenate ⇌ CO(2) + H2O + keto-phenylpyruvate  (intracellular)
   Genes: Smlt3097
   KEGG R01373

5. L-arogenate hydro-lyase (decarboxylating; L-phenylalanine-forming) (MNXR8552_i), EC 4.2.1.51, 4.2.1.91
   H(+) + L-arogenate(1-) ⇌ CO(2) + H2O + L-phenylalanine  (intracellular)
   Genes: Smlt3097
   KEGG R00691

6. Prephenate:NAD+ oxidoreductase(decarboxylating) (MNXR4402_i), EC 1.3.1.12, 1.3.1.43, 1.3.1.52
   prephenate + NAD(+) ⇌ NADH(2-) + CO(2) + 3-(4-hydroxyphenyl)pyruvate  (intracellular)
   Genes: Smlt1998 or MetaCyc_GJE8_1950_MONOMER
   KEGG R01728

7. L-tyrosine:2-oxoglutarate aminotransferase (MNXR32524_i), EC 2.6.1.1, 2.6.1.5, 2.6.1.57, 2.6.1.9
   2-oxoglutarate + L-tyrosine zwitterion ⇌ 3-(4-hydroxyphenyl)pyruvate + L-glutamate  (intracellular)
   Genes: Smlt2164 or Smlt3143 or Smlt0048 or MetaCyc_GJE8_45_MONOMER
   KEGG R00734

8. Prephenate:NADP+ oxidoreductase(decarboxylating) (MNXR4403_i), EC 1.3.1.13, 1.3.1.43
   CO(2) + 3-(4-hydroxyphenyl)pyruvate + NADPH ⇌ NADP(+) + prephenate  (intracellular)
   Genes: Smlt1998 or MetaCyc_GJE8_1950_MONOMER
   KEGG R01730

9. Shikimate:NADP+ 3-oxidoreductase (MNXR55917_i), EC 1.1.1.25, 1.1.1.282
   H(+) + NADPH + 3-Dehydroshikimate ⇌ NADP(+) + shikimate  (intracellular)
   Genes: Smlt4495 or MetaCyc_GJE8_4331_MONOMER
   KEGG R02413

10. ATP:shikimate 3-phosphotransferase (MNXR4842_i), EC 2.7.1.71
   H(+) + 3-phosphoshikimate + ADP ⇌ ATP + shikimate  (intracellular)
   Genes: Smlt3619 or MetaCyc_GJE8_3501_MONOMER
   KEGG R02412

11. Shikimate:pyrroloquinoline-quinone 3-oxidoreductase (MNXR59365_i), EC 1.1.5.8, 1.1.99.25
   3-Dehydroshikimate + pyrroloquinoline quinol(3-) ⇌ pyrroloquinoline quinone + shikimate  (intracellular)
   Genes: Smlt4495
   KEGG R02415

12. shikimate:NAD+ 3-oxidoreductase (MNXR56274_i), EC 1.1.1.-, 1.1.1.25, 1.1.1.282
   H(+) + NADH(2-) + 3-Dehydroshikimate ⇌ shikimate + NAD(+)  (intracellular)
   Genes: Smlt4495
   KEGG R06847

13. L-phenylalanine:NAD+ oxidoreductase (deaminating) (MNXR7121_i), EC 1.4.1.20, 1.4.1.9
   H2O + NAD(+) + L-phenylalanine ⇌ H(+) + NADH(2-) + NH4(+) + keto-phenylpyruvate  (intracellular)
   Genes: Smlt0048 or Smlt2164 or Smlt3143
   KEGG R00688

14. chorismate pyruvate-lyase (amino-accepting; anthranilate-forming) (MNXR729_i), EC 4.1.3.27
   H(+) + anthranilate + H2O + pyruvate ⇌ NH4(+) + chorismate(2-)  (intracellular)
   Genes: Smlt1032 or Smlt4311 or Smlt4313
   KEGG R00985

15. 5-O-(1-Carboxyvinyl)-3-phosphoshikimate phosphate-lyase (chorismate-forming) (MNXR1160_i), EC 4.2.3.5
   chorismate(2-) + phosphate ⇌ 5-O-(1-carboxylatovinyl)-3-phosphonatoshikimate  (intracellular)
   Genes: Smlt3429 or MetaCyc_GJE8_3318_MONOMER
   KEGG R01714

16. Phosphoenolpyruvate:3-phosphoshikimate 5-O-(1-carboxyvinyl)-transferase (MNXR4464_i), EC 2.5.1.19
   3-phosphoshikimate + phosphoenolpyruvate ⇌ 5-O-(1-carboxylatovinyl)-3-phosphonatoshikimate + phosphate  (intracellular)
   Genes: Smlt3096 or MetaCyc_GJE8_2997_MONOMER
   KEGG R03460

17. Chorismate pyruvate-lyase (amino-accepting) (MNXR32743_i), EC 4.1.3.27
   H(+) + anthranilate + pyruvate + L-glutamate ⇌ chorismate(2-) + L-glutamine zwitterion  (intracellular)
   Genes: Smlt1032 or Smlt4311 or Smlt4313 or MetaCyc_GJE8_4174_MONOMER
   KEGG R00986

18. Chorismate pyruvatemutase (MNXR1159_i), EC 5.4.99.5
   chorismate(2-) ⇌ prephenate  (intracellular)
   Genes: Smlt3097 or MetaCyc_GJE8_2998_MONOMER
   KEGG R01715

19. L-arogenate:2-oxoglutarate aminotransferase (MNXR8691_i), EC 2.6.1.57, 2.6.1.78
   oxaloacetate + L-arogenate(1-) ⇌ L-aspartate(1-) + prephenate  (intracellular)
   Genes: Smlt0048
   KEGG R01731

20. L-Phenylalanine:oxygen oxidoreductase (deaminating) (MNXR10200_i), EC 1.4.3.2
   H2O + dioxygen + L-phenylalanine ⇌ NH4(+) + keto-phenylpyruvate + hydrogen peroxide  (intracellular)
   Genes: Smlt0048 or Smlt2164 or Smlt3143
   KEGG R00689

21. L-Tyrosine:oxygen oxidoreductase (deaminating) (MNXR14134_i), EC 1.4.3.2
   H(+) + H2O + dioxygen + L-tyrosine zwitterion ⇌ H(+) + NH4(+) + 3-(4-hydroxyphenyl)pyruvate + hydrogen peroxide  (intracellular)
   Genes: Smlt0048 or Smlt2164 or Smlt3143
   KEGG R00729

22. L-tyrosine:pyruvate aminotransferase (MNXR18726_i), EC 2.6.1.58
   pyruvate + L-tyrosine zwitterion ⇌ 3-(4-hydroxyphenyl)pyruvate + L-alanine zwitterion  (intracellular)
   Genes: Smlt0048 or Smlt2164 or Smlt3143
   KEGG R09254

23. L-phenylalanine:pyruvate aminotransferase (MNXR8072_i), EC 2.6.1.58
   pyruvate + L-phenylalanine ⇌ keto-phenylpyruvate + L-alanine zwitterion  (intracellular)
   Genes: Smlt0048 or Smlt2164 or Smlt3143
   KEGG R00692

24. L-Phenylalanine:2-oxoglutarate aminotransferase (MNXR32168_i), EC 2.6.1.1, 2.6.1.24, 2.6.1.42, 2.6.1.5, 2.6.1.57, 2.6.1.58, 2.6.1.60, 2.6.1.7, 2.6.1.9
   2-oxoglutarate + L-phenylalanine ⇌ keto-phenylpyruvate + L-glutamate  (intracellular)
   Genes: Smlt0048 or Smlt2164 or Smlt3143 or MetaCyc_GJE8_45_MONOMER
   KEGG R00694

25. L-Phenylalanine,tetrahydrobiopterin:oxygen oxidoreductase (4-hydroxylating) (MNXR4243_i), EC 1.14.16.1
   5,6,7,8-tetrahydrobiopterin + dioxygen + L-phenylalanine ⇌ H2O + D-erythro-7,8-dihydrobiopterin + L-tyrosine zwitterion  (intracellular)
   Genes: Smlt0077
   KEGG R01795

26. L-serine hydro-lyase (adding indole; L-tryptophan-forming) (MNXR5140_i), EC 4.2.1.122, 4.2.1.20
   H2O + L-tryptophan zwitterion ⇌ indole + L-serine  (intracellular)
   Genes: Smlt3419 or Smlt3417 or MetaCyc_GJE8_3306_MONOMER or MetaCyc_GJE8_3308_MONOMER
   KEGG R00674

27. Phosphoenolpyruvate:D-erythrose-4-phosphate C-(1-carboxyvinyl)transferase (phosphate hydrolysing, 2-carboxy-2-oxoethyl-forming) (MNXR1486_i), EC 2.5.1.54, 4.1.2.15
   H2O + D-erythrose 4-phosphate(2-) + phosphoenolpyruvate ⇌ 7-phospho-2-dehydro-3-deoxy-D-arabino-heptonate + phosphate  (intracellular)
   Genes: Smlt0937 or Smlt4203 or MetaCyc_GJE8_904_MONOMER or MetaCyc_GJE8_4068_MONOMER
   KEGG R01826

28. 2-Dehydro-3-deoxy-D-arabino-heptonate 7-phosphate phosphate-lyase (cyclyzing) (MNXR1594_i), EC 4.2.3.4, 4.6.1.3
   (-)-3-dehydroquinate + phosphate ⇌ 7-phospho-2-dehydro-3-deoxy-D-arabino-heptonate  (intracellular)
   Genes: Smlt3620 or MetaCyc_GJE8_3502_MONOMER
   KEGG R03083

29. N-(5-Phospho-D-ribosyl)anthranilate:pyrophosphate phosphoribosyl-transferase (MNXR55047_i), EC 2.4.2.18
   anthranilate + 5-phosphoribosyl diphosphate ⇌ diphosphate(3-) + N-(5-phosphonato-beta-D-ribosyl)anthranilate  (intracellular)
   Genes: Smlt4310 or MetaCyc_GJE8_4172_MONOMER or MetaCyc_GJE8_4171_MONOMER
   KEGG R01073

30. N-(5-Phospho-beta-D-ribosyl)anthranilate ketol-isomerase (MNXR4422_i), EC 5.3.1.24
   N-(5-phosphonato-beta-D-ribosyl)anthranilate ⇌ 1-(2-carboxylatophenylamino)-1-deoxy-D-ribulose 5-phosphate(3-)  (intracellular)
   Genes: Smlt3423 or MetaCyc_GJE8_3312_MONOMER
   KEGG R03509

31. 3-Dehydroquinate hydro-lyase (MNXR55233_i), EC 4.2.1.10
   H2O + 3-Dehydroshikimate ⇌ (-)-3-dehydroquinate  (intracellular)
   Genes: Smlt0224 or Smlt4239 or MetaCyc_GJE8_213_MONOMER or MetaCyc_GJE8_4102_MONOMER
   KEGG R03084